Tyrosine metabolism in Schaalia cardiffensis F0333
Subsystem of 888050.3 (emmamglass/ProbioticsAndWomensHealth), a genome-scale metabolic model of Schaalia cardiffensis F0333. It holds 5 reactions and 3 genes.
The model file names no subsystems; reactions are grouped by the subsystem or pathway that their identifiers have in BiGG, VMH, KEGG or MetaCyc, so a group may be only a fragment of its pathway.
Gene identifiers with a prefix, such as sti:Sthe_2803, appear to be sequence matches in KEGG and can belong to other species.

- 5-Carboxy-2-oxohept-3-enedioate + H+ -> 2-Hydroxyhepta-2,4-dienedioate + CO2 in the cytosol. 5-Oxopent-3-ene-1,2,5-tricarboxylate carboxy-lyase (EC 4.1.1.68), encoded by sti:Sthe_2803.
- 2-Oxohept-3-enedioate <-> 2-Hydroxyhepta-2,4-dienedioate in the cytosol. rxn02885 (EC 5.3.2.M1, 5.3.3.-), encoded by sti:Sthe_2803.
- L-Dopa + O2 -> 4-(L-Alanin-3-yl)-2-hydroxy-cis,cis-muconate 6-semialdehyde + H+ in the cytosol. 3,4-Dihydroxy-L-Phenylalanine:Oxygen 4,5-Oxidoreductase (Recyclizing) (EC 1.13.11.-, 1.13.11.29), encoded by mtv:RVBD_0781.
- Dopamine + H2O + O2 -> Protocatechuatealdehyde + NH3 + H2O2 in the cytosol. 4-(2-Aminoethyl)-1,2-benzenediol:oxygen (EC 1.4.3.21, 1.4.3.4, 1.4.3.6), encoded by agy:ATC03_00980.
- Tyramine + H2O + O2 -> 4-Hydroxyphenylacetaldehyde + NH3 + H2O2 in the cytosol. Tyramine:oxygen oxidoreductase(deaminating)(flavin-containing) (EC 1.4.3.21, 1.4.3.4, 1.4.3.6), encoded by agy:ATC03_00980.